A KEGG organism pathway
Organism: Yersinia pestis Angola (Prokaryotes > Bacteria > Enterobacteria > Yersinia)
Derived from the reference map by orthology, which does not show that the pathway is active here.

[Reaction sequence 1]
1. D-Fructose 6-phosphate => D-Glucosamine 6-phosphate. L-Glutamine + D-Fructose 6-phosphate <=> L-Glutamate + D-Glucosamine 6-phosphate (R00768, EC 2.6.1.16). Catalysed by glutamine---fructose-6-phosphate transaminase (isomerizing): glmS (YpAngola_A4199).
2. D-Glucosamine 6-phosphate => alpha-D-Glucosamine 1-phosphate. alpha-D-Glucosamine 1-phosphate <=> D-Glucosamine 6-phosphate (R02060, EC 5.4.2.10). Catalysed by phosphoglucosamine mutase: glmM (YpAngola_A3987).
3. alpha-D-Glucosamine 1-phosphate => N-Acetyl-alpha-D-glucosamine 1-phosphate. Acetyl-CoA + alpha-D-Glucosamine 1-phosphate <=> CoA + N-Acetyl-alpha-D-glucosamine 1-phosphate (R05332, EC 2.3.1.157). Catalysed by bifunctional UDP-N-acetylglucosamine pyrophosphorylase / glucosamine-1-phosphate N-acetyltransferase: glmU (YpAngola_A4200).
4. N-Acetyl-alpha-D-glucosamine 1-phosphate => UDP-N-acetyl-alpha-D-glucosamine. UTP + N-Acetyl-alpha-D-glucosamine 1-phosphate <=> Diphosphate + UDP-N-acetyl-alpha-D-glucosamine (R00416, EC 2.7.7.23). Catalysed by bifunctional UDP-N-acetylglucosamine pyrophosphorylase / glucosamine-1-phosphate N-acetyltransferase: glmU.
5. UDP-N-acetyl-alpha-D-glucosamine => UDP-N-acetyl-3-(1-carboxyvinyl)-D-glucosamine. Phosphoenolpyruvate + UDP-N-acetyl-alpha-D-glucosamine <=> UDP-N-acetyl-3-(1-carboxyvinyl)-D-glucosamine + Orthophosphate (R00660, EC 2.5.1.7). Catalysed by UDP-N-acetylglucosamine 1-carboxyvinyltransferase: murA (YpAngola_A1140).
6. UDP-N-acetyl-3-(1-carboxyvinyl)-D-glucosamine => UDP-N-acetylmuramate. UDP-N-acetylmuramate + NAD+ <=> UDP-N-acetyl-3-(1-carboxyvinyl)-D-glucosamine + NADH + H+ (R03191, EC 1.3.1.98). Catalysed by UDP-N-acetylmuramate dehydrogenase: murB (YpAngola_A3397). Alternatively: UDP-N-acetylmuramate + NADP+ <=> UDP-N-acetyl-3-(1-carboxyvinyl)-D-glucosamine + NADPH + H+ (R03192, EC 1.3.1.98). Catalysed by UDP-N-acetylmuramate dehydrogenase: murB.

[Reaction sequence 2]
1. Sedoheptulose 7-phosphate <=> D-glycero-beta-D-manno-Heptose 7-phosphate (R05645, EC 5.3.1.28). Catalysed by D-sedoheptulose 7-phosphate isomerase: gmhA1 (YpAngola_A3320).
2. D-glycero-beta-D-manno-Heptose 7-phosphate => D-glycero-beta-D-manno-Heptose 1,7-bisphosphate. ATP + D-glycero-beta-D-manno-Heptose 7-phosphate <=> ADP + D-glycero-beta-D-manno-Heptose 1,7-bisphosphate (R05646, EC 2.7.1.167). Catalysed by D-beta-D-heptose 7-phosphate kinase / D-beta-D-heptose 1-phosphate adenosyltransferase: hldE (YpAngola_A0292).
3. D-glycero-beta-D-manno-Heptose 1,7-bisphosphate => D-glycero-beta-D-manno-Heptose 1-phosphate. D-glycero-beta-D-manno-Heptose 1,7-bisphosphate + H2O <=> D-glycero-beta-D-manno-Heptose 1-phosphate + Orthophosphate (R05647, EC 3.1.3.82). Catalysed by D-glycero-D-manno-heptose 1,7-bisphosphate phosphatase: gmhB (YpAngola_A3404).
4. D-glycero-beta-D-manno-Heptose 1-phosphate => ADP-D-glycero-beta-D-manno-heptose. ATP + D-glycero-beta-D-manno-Heptose 1-phosphate <=> Diphosphate + ADP-D-glycero-beta-D-manno-heptose (R05644, EC 2.7.7.70). Catalysed by D-beta-D-heptose 7-phosphate kinase / D-beta-D-heptose 1-phosphate adenosyltransferase: hldE.
5. ADP-D-glycero-beta-D-manno-heptose <=> ADP-L-glycero-beta-D-manno-heptose (R05176, EC 5.1.3.20). Catalysed by ADP-L-glycero-D-manno-heptose 6-epimerase: rfaD (YpAngola_A0064).

[Reaction sequence 3]
1. D-Ribulose 5-phosphate => D-Arabinose 5-phosphate. D-Arabinose 5-phosphate <=> D-Ribulose 5-phosphate (R01530, EC 5.3.1.13). Catalysed by arabinose-5-phosphate isomerase: kdsD (YpAngola_A1148).
2. D-Arabinose 5-phosphate => 3-Deoxy-D-manno-octulosonate 8-phosphate. 3-Deoxy-D-manno-octulosonate 8-phosphate + Orthophosphate <=> Phosphoenolpyruvate + D-Arabinose 5-phosphate + H2O (R03254, EC 2.5.1.55). Catalysed by 2-dehydro-3-deoxyphosphooctonate aldolase (KDO 8-P synthase): kdsA (YpAngola_A2456).
3. 3-Deoxy-D-manno-octulosonate 8-phosphate => 3-Deoxy-D-manno-octulosonate. 3-Deoxy-D-manno-octulosonate 8-phosphate + H2O <=> 3-Deoxy-D-manno-octulosonate + Orthophosphate (R03350, EC 3.1.3.45). Catalysed by 3-deoxy-D-manno-octulosonate 8-phosphate phosphatase (KDO 8-P phosphatase): kdsC (YpAngola_A1149).
4. 3-Deoxy-D-manno-octulosonate => CMP-3-deoxy-D-manno-octulosonate. CTP + 3-Deoxy-D-manno-octulosonate <=> Diphosphate + CMP-3-deoxy-D-manno-octulosonate (R03351, EC 2.7.7.38). Catalysed by 3-deoxy-manno-octulosonate cytidylyltransferase (CMP-KDO synthetase): kdsB (YpAngola_A1965).

[Reaction sequence 4]
1. UDP-glucose => UDP-glucuronate. UDP-glucose + H2O + 2 NAD+ <=> UDP-glucuronate + 2 NADH + 2 H+ (R00286, EC 1.1.1.22). Catalysed by UDPglucose 6-dehydrogenase: YpAngola_A2330.
2. UDP-glucuronate => UDP-L-Ara4O. UDP-glucuronate + NAD+ <=> UDP-L-Ara4O + CO2 + NADH + H+ (R07658, EC 1.1.1.305). Catalysed by UDP-4-amino-4-deoxy-L-arabinose formyltransferase / UDP-glucuronic acid dehydrogenase (UDP-4-keto-hexauronic acid decarboxylating): arnA (YpAngola_A2610).
3. UDP-L-Ara4O => UDP-L-Ara4N. UDP-L-Ara4O + L-Glutamate <=> UDP-L-Ara4N + 2-Oxoglutarate (R07659, EC 2.6.1.87). Catalysed by UDP-4-amino-4-deoxy-L-arabinose-oxoglutarate aminotransferase: arnB (YpAngola_A2612).
4. UDP-L-Ara4N => UDP-L-Ara4FN. 10-Formyltetrahydrofolate + UDP-L-Ara4N <=> Tetrahydrofolate + UDP-L-Ara4FN (R07660, EC 2.1.2.13). Catalysed by UDP-4-amino-4-deoxy-L-arabinose formyltransferase / UDP-glucuronic acid dehydrogenase (UDP-4-keto-hexauronic acid decarboxylating): arnA.
5. UDP-L-Ara4FN => Undecaprenyl phosphate alpha-L-Ara4FN. UDP-L-Ara4FN + di-trans,poly-cis-Undecaprenyl phosphate <=> Undecaprenyl phosphate alpha-L-Ara4FN + UDP (R07661, EC 2.4.2.53). Catalysed by undecaprenyl-phosphate 4-deoxy-4-formamido-L-arabinose transferase: YpAngola_A2611.
6. Undecaprenyl phosphate alpha-L-Ara4FN => Undecaprenyl phosphate alpha-L-Ara4N. Undecaprenyl phosphate alpha-L-Ara4FN + H2O <=> Undecaprenyl phosphate alpha-L-Ara4N + Formate (R07662, EC 3.5.1.-). Catalysed by undecaprenyl phosphate-alpha-L-ara4FN deformylase: YpAngola_A2609.

[Reaction sequence 5]
1. D-Glucose 1-phosphate => dTDP-glucose. dTTP + D-Glucose 1-phosphate <=> Diphosphate + dTDP-glucose (R02328, EC 2.7.7.24). Catalysed by glucose-1-phosphate thymidylyltransferase: rfbA (YpAngola_A0517).
2. dTDP-glucose => dTDP-4-oxo-6-deoxy-D-glucose. dTDP-glucose <=> dTDP-4-oxo-6-deoxy-D-glucose + H2O (R06513, EC 4.2.1.46). Catalysed by dTDP-glucose 4,6-dehydratase: rfbB (YpAngola_A0516).
3. dTDP-4-oxo-6-deoxy-D-glucose => dTDP-4-amino-4,6-dideoxy-D-galactose. dTDP-4-amino-4,6-dideoxy-D-galactose + 2-Oxoglutarate <=> dTDP-4-oxo-6-deoxy-D-glucose + L-Glutamate (R04438, EC 2.6.1.59). Catalysed by dTDP-4-amino-4,6-dideoxygalactose transaminase: YpAngola_A0519.
4. dTDP-4-amino-4,6-dideoxy-D-galactose => dTDP-4-acetamido-4,6-dideoxy-alpha-D-galactose. Acetyl-CoA + dTDP-4-amino-4,6-dideoxy-D-galactose <=> CoA + dTDP-4-acetamido-4,6-dideoxy-alpha-D-galactose (R10142, EC 2.3.1.210). Catalysed by dTDP-4-amino-4,6-dideoxy-D-galactose acyltransferase: wecD (YpAngola_A0518).

[Reaction sequence 6]
1. alpha-D-Glucose => alpha-D-Glucose 6-phosphate. ATP + alpha-D-Glucose <=> ADP + alpha-D-Glucose 6-phosphate (R01786, EC 2.7.1.2). Catalysed by glucokinase: glk (YpAngola_A2728).
2. alpha-D-Glucose 6-phosphate => D-Glucose 1-phosphate. D-Glucose 1-phosphate <=> alpha-D-Glucose 6-phosphate (R00959, EC 5.4.2.2). Catalysed by phosphoglucomutase: pgm (YpAngola_A3574).
3. D-Glucose 1-phosphate => UDP-glucose. UTP + D-Glucose 1-phosphate <=> Diphosphate + UDP-glucose (R00289, EC 2.7.7.9). Catalysed by UTP--glucose-1-phosphate uridylyltransferase: YpAngola_A3178, galU (YpAngola_A3179).

[Reaction sequence 7]
1. D-Fructose 6-phosphate <=> D-Mannose 6-phosphate. D-Mannose 6-phosphate <=> D-Fructose 6-phosphate (R00772, EC 5.3.1.8). Catalysed by mannose-6-phosphate isomerase: manA (YpAngola_A2269).
2. D-Mannose 6-phosphate <=> D-Mannose 1-phosphate (R01818, EC 5.4.2.8). Catalysed by phosphomannomutase: manB1 (YpAngola_A1256), manB2 (YpAngola_A1738).
3. D-Mannose 1-phosphate => GDP-mannose. GTP + D-Mannose 1-phosphate <=> Diphosphate + GDP-mannose (R00885, EC 2.7.7.13). Catalysed by mannose-1-phosphate guanylyltransferase: manC (YpAngola_A1254).

[Reaction sequence 8]
1. alpha-D-Galactose => alpha-D-Galactose 1-phosphate. ATP + alpha-D-Galactose <=> ADP + alpha-D-Galactose 1-phosphate (R01092, EC 2.7.1.6). Catalysed by galactokinase: galK (YpAngola_A1411).
2. alpha-D-Galactose 1-phosphate => UDP-alpha-D-galactose. UDP-glucose + alpha-D-Galactose 1-phosphate <=> D-Glucose 1-phosphate + UDP-alpha-D-galactose (R00955, EC 2.7.7.12). Catalysed by UDPglucose--hexose-1-phosphate uridylyltransferase: galT (YpAngola_A1412).

[Reaction sequence 9]
1. UDP-N-acetyl-alpha-D-glucosamine <=> UDP-N-acetyl-D-mannosamine (R00420, EC 5.1.3.14). Catalysed by UDP-N-acetylglucosamine 2-epimerase (non-hydrolysing): YpAngola_A0514.
2. UDP-N-acetyl-D-mannosamine => UDP-N-acetyl-D-mannosaminouronate. UDP-N-acetyl-D-mannosamine + 2 NAD+ + H2O <=> UDP-N-acetyl-D-mannosaminouronate + 2 NADH + 2 H+ (R03317, EC 1.1.1.336). Catalysed by UDP-N-acetyl-D-mannosaminuronic acid dehydrogenase: YpAngola_A0515.

[Reaction sequence 10 (genes listed for only part of it)]
1. Sedoheptulose 7-phosphate <=> D-glycero-alpha-D-manno-Heptose 7-phosphate (R09769, EC 5.3.1.28). Catalysed by D-sedoheptulose 7-phosphate isomerase: gmhA1.
2. D-glycero-alpha-D-manno-Heptose 7-phosphate => D-glycero-alpha-D-manno-Heptose 1,7-bisphosphate. Reaction R09770. No gene is listed for this step.
3. D-glycero-alpha-D-manno-Heptose 1,7-bisphosphate => D-glycero-alpha-D-manno-Heptose 1-phosphate. D-glycero-alpha-D-manno-Heptose 1,7-bisphosphate + H2O <=> D-glycero-alpha-D-manno-Heptose 1-phosphate + Orthophosphate (R09771, EC 3.1.3.83). Catalysed by D-glycero-D-manno-heptose 1,7-bisphosphate phosphatase: gmhB.
4. D-glycero-alpha-D-manno-Heptose 1-phosphate => GDP-D-glycero-alpha-D-manno-heptose. Reaction R09772. No gene is listed for this step.

[Further reactions]
* D-Glucose 1-phosphate => CDP-glucose. CTP + D-Glucose 1-phosphate <=> Diphosphate + CDP-glucose (R00956, EC 2.7.7.33). Catalysed by glucose-1-phosphate cytidylyltransferase: ddhA (YpAngola_A2897).
* CDP-4-dehydro-6-deoxy-D-glucose => CDP-4-dehydro-3,6-dideoxy-D-glucose. CDP-4-dehydro-3,6-dideoxy-D-glucose + NAD+ + H2O <=> CDP-4-dehydro-6-deoxy-D-glucose + NADH + H+ (R03391, EC 1.17.1.1). Catalysed by CDP-4-dehydro-6-deoxyglucose reductase, E3: ddhD (YpAngola_A2896).
* CDP-4-dehydro-6-deoxy-D-glucose => CDP-4-dehydro-3,6-dideoxy-D-glucose. CDP-4-dehydro-3,6-dideoxy-D-glucose + NADP+ + H2O <=> CDP-4-dehydro-6-deoxy-D-glucose + NADPH + H+ (R03392, EC 1.17.1.1). Catalysed by CDP-4-dehydro-6-deoxyglucose reductase, E3: ddhD.
* CDP-4-dehydro-3,6-dideoxy-D-glucose => CDP-3,6-dideoxy-D-glucose. CDP-3,6-dideoxy-D-glucose + NADP+ <=> CDP-4-dehydro-3,6-dideoxy-D-glucose + NADPH + H+ (R04265, EC 1.1.1.342). Catalysed by CDP-paratose synthetase: prt (YpAngola_A2900).
* 1,6-Anhydro-N-acetyl-beta-muramate => N-Acetylmuramic acid 6-phosphate. ATP + 1,6-Anhydro-N-acetyl-beta-muramate + H2O <=> ADP + N-Acetylmuramic acid 6-phosphate (R12755, EC 2.7.1.170). Catalysed by anhydro-N-acetylmuramic acid kinase: anmK (YpAngola_A2557).
* GDP-4-dehydro-6-deoxy-D-mannose => GDP-L-fucose. GDP-L-fucose + NADP+ <=> GDP-4-dehydro-6-deoxy-D-mannose + NADPH + H+ (R05692, EC 1.1.1.271). Catalysed by GDP-L-fucose synthase: fcl (YpAngola_A1253).
* UDP-glucose <=> UDP-alpha-D-galactose (R00291, EC 5.1.3.2). Catalysed by UDP-glucose 4-epimerase: galE (YpAngola_A1413).
* alpha-D-Glucose 6-phosphate <=> D-Fructose 6-phosphate (R13199, EC 5.3.1.9). Catalysed by glucose-6-phosphate isomerase: pgi (YpAngola_A3918).
* D-Fructose => D-Fructose 6-phosphate. ATP + D-Fructose <=> ADP + D-Fructose 6-phosphate (R00760, EC 2.7.1.4). Catalysed by fructokinase: YpAngola_A3290.

This pathway is Biosynthesis of nucleotide sugars - Yersinia pestis Angola.
KEGG pathway ypg01250
Class: Pathway map

[Modules complete in this genome]
* CMP-KDO biosynthesis, ribulose-5P => CMP-KDO (M00063)
* ADP-LDmanHep biosynthesis, sedoheptulose-7P => ADP-LDmanHep (M00064)
* UDP-Glc biosynthesis, Glc => UDP-Glc (M00549)
* Und-P-alpha-L-Ara4N biosynthesis, UDP-Glc => UDP-L-Ara4FN => Und-P-alpha-L-Ara4N (M00761)
* UDP-Gal biosynthesis, Gal => UDP-Gal (M00554)
* UDP-GlcNAc biosynthesis, prokaryotes, Fru-6P => UDP-GlcNAc (M00909)
* UDP-MurNAc biosynthesis, Fru-6P => UDP-MurNAc (M00995)
* UDP-ManNAcA biosynthesis, UDP-GlcNAc => UDP-ManNAcA (M01014)
* dTDP-D-Fuc4NAc biosynthesis, Glc-1P => dTDP-D-Fuc4NAc (M01025)
* GDP-Man biosynthesis, Fru-6P => GDP-Man (M01000)
